One subsystem of AGORA2 Escherichia coli 07798, a genome-scale metabolic model of Escherichia coli 07798, version 2.01: 3 reactions and 3 genes.

1. 2-Isopentenyl-diphosphate:ATP delta2-isopentenyltransferase
   ATP + Dimethylallyl diphosphate + H+ <=> Isopentenyladenosine-5-triphosphate + Diphosphate  (cytosol)
   Genes: WP_000764725.1 or BE42_RS05890

2. O-Acetyl-L-serine acetate-lyase (adding N6-substituted adenine)
   O-Acetyl-L-serine + trans-Zeatin <=> Acetate + H+ + Lupinate  (cytosol)
   Genes: WP_001109185.1

3. 2-Isopentenyl-diphosphate:ADP delta2-isopentenyltransferase
   ADP + Dimethylallyl diphosphate + H+ <=> Isopnetenyladenosine-5-diphosphate + Diphosphate  (cytosol)
   Genes: BE42_RS05890 or WP_000764725.1

Genes: WP_000764725.1, BE42_RS05890, WP_001109185.1

Subsystem: Zeatin biosynthesis